AGORA2 Salmonella enterica subsp enterica serovar Agona str 37 F 02: Terpenoid backbone biosynthesis
Organism: Salmonella enterica subsp enterica serovar Agona str 37 F 02
19 reactions and 18 genes.

1. 1-deoxy-D-xylulose 5-phosphate synthase (DXPS), EC 4.1.3.37
   Glyceraldehyde 3-phosphate + H+ + Pyruvate => CO2 + 1-deoxy-D-xylulose 5-phosphate  (cytosol)
   Genes: 1265651.3.1849.peg
   MetaNetX MNXR55306

2. 1-deoxy-D-xylulose reductoisomerase, reversible (DXPRIr), EC 1.1.1.267
   1-deoxy-D-xylulose 5-phosphate + H+ + NADPH <=> 2-C-methyl-D-erythritol 4-phosphate + NADP+  (cytosol)
   Genes: SA37_RS26425 or WP_000811905.1
   MetaNetX MNXR1818

3. 2-C-methyl-D-erythritol 4-phosphate cytidylyltransferase (MEPCT), EC 2.7.7.60
   2-C-methyl-D-erythritol 4-phosphate + CTP + H+ => 4-(cytidine 5-diphospho)-2-C-methyl-D-erythritol + Diphosphate  (cytosol)
   Genes: SA37_RS19485 or WP_000741640.1
   MetaNetX MNXR69431

4. 4-(cytidine 5-diphospho)-2-C-methyl-D-erythritol kinase (CDPMEK), EC 2.7.1.148
   4-(cytidine 5-diphospho)-2-C-methyl-D-erythritol + ATP => 2-phospho-4-(cytidine 5-diphospho)-2-C-methyl-D-erythritol + ADP + H+  (cytosol)
   Genes: SA37_RS12840
   MetaNetX MNXR1102

5. 2-C-methyl-D-erythritol 2,4-cyclodiphosphate synthase (MECDPS), EC 4.6.1.12
   2-phospho-4-(cytidine 5-diphospho)-2-C-methyl-D-erythritol => 2-C-methyl-D-erythritol 2,4-cyclodiphosphate + CMP  (cytosol)
   Genes: WP_001219244.1 or SA37_RS19480
   MetaNetX MNXR3474

6. 2C-methyl-D-erythritol 2,4 cyclodiphosphate dehydratase (MECDPDH2), EC 1.17.7.1
   2-C-methyl-D-erythritol 2,4-cyclodiphosphate + NADH => 1-hydroxy-2-methyl-2-(E)-butenyl 4-diphosphate + H2O + NAD+  (cytosol)
   Genes: SA37_RS10765
   MetaNetX MNXR55700

7. 1-hydroxy-2-methyl-2-(E)-butenyl 4-diphosphate reductase (dmpp) (DMPPS), EC 1.17.1.2
   1-hydroxy-2-methyl-2-(E)-butenyl 4-diphosphate + H+ + NADH => Dimethylallyl diphosphate + H2O + NAD+  (cytosol)
   Genes: SA37_RS23365 or WP_001166428.1
   MetaNetX MNXR68731

8. Dimethylallyl-diphosphate:aspulvinone-E dimethylallyltransferase (DMADPMAT)
   Aspulvinone E + 2 Dimethylallyl diphosphate <=> Aspulvinone H + 2 Diphosphate  (cytosol)
   Genes: SA37_RS13240

9. 4-hydroxy-3-methylbut-2-enyl diphosphate reductase (NADP), reversible (DMPPS2r), EC 1.17.1.2
   1-hydroxy-2-methyl-2-(E)-butenyl 4-diphosphate + H+ + NADPH <=> Dimethylallyl diphosphate + H2O + NADP+  (cytosol)
   Genes: SA37_RS23365 or WP_001166428.1
   MetaNetX MNXR71767

10. dimethylallyl-diphosphate:leachianone-G 2-dimethylallyltransferase (LCNGDMAT)
   Dimethylallyl diphosphate + Leachianone G <=> Diphosphate + Sophoraflavanone G  (cytosol)
   Genes: SA37_RS25125

11. dimethylallyl-diphosphate:naringenin 8-dimethylallyltransferase (NGNDMAT)
   Dimethylallyl diphosphate + Naringenin <=> Flavaprenin + Diphosphate  (cytosol)
   Genes: SA37_RS20610 or WP_000139636.1

12. 1-hydroxy-2-methyl-2-(E)-butenyl 4-diphosphate reductase (ipdp) (IPDPS), EC 1.17.1.2
   1-hydroxy-2-methyl-2-(E)-butenyl 4-diphosphate + H+ + NADH => H2O + Isopentenyl diphosphate + NAD+  (cytosol)
   Genes: WP_001166428.1 or SA37_RS23365
   MetaNetX MNXR55660

13. geranylgeranyltranstransferase (GGTT), EC 2.5.1.81
   2-trans,6-trans,10-trans-geranylgeranyl diphosphate(3-) + Isopentenyl diphosphate => all-trans-Pentaprenyl diphosphate + Diphosphate  (cytosol)
   Genes: WP_001047354.1 or SA37_RS11405
   MetaNetX MNXR71442

14. trans-pentaprenyltranstransferase (PPTT), EC 2.5.1.90
   Isopentenyl diphosphate + all-trans-Pentaprenyl diphosphate => all-trans-Hexaprenyl diphosphate + Diphosphate  (cytosol)
   Genes: WP_001047354.1 or SA37_RS11405
   MetaNetX MNXR74519

15. trans-hexaprenyltranstransferase (HEXTT), EC 2.5.1.30
   all-trans-Hexaprenyl diphosphate + Isopentenyl diphosphate => all-trans-Heptaprenyl diphosphate + Diphosphate  (cytosol)
   Genes: SA37_RS11405 or WP_001047354.1
   MetaNetX MNXR69238

16. all-trans-Heptaprenyltransferase (HETT), EC 2.5.1.90
   all-trans-Heptaprenyl diphosphate + Isopentenyl diphosphate => all-trans-Octaprenyl diphosphate + Diphosphate  (cytosol)
   Genes: WP_001047354.1 or SA37_RS11405
   MetaNetX MNXR74518

17. isopentenyl-diphosphateNAD(P)+ oxidoreductase (IPDPS2), EC 1.17.1.2
   1-hydroxy-2-methyl-2-(E)-butenyl 4-diphosphate + H+ + NADPH => H2O + Isopentenyl diphosphate + NADP+  (cytosol)
   Genes: SA37_RS23365 or WP_001166428.1
   MetaNetX MNXR57060

18. S-prenyl-L-cysteine:oxygen oxidoreductase (PCYSOR)
   H2O + O2 + Prenyl-L-cysteine => L-cysteine + Hydrogen peroxide + Prenal  (cytosol)
   Genes: WP_000051466.1

19. solanesyl-diphosphate:4-hydroxybenzoate nonaprenyltransferase (SDPNPT)
   4-hydroxybenzoate + all-trans-Nonaprenyl diphosphate; solanesyl diphosphate <=> Nonaprenyl-4-hydroxybenzoate + Diphosphate  (cytosol)
   Genes: SA37_RS13240